One subsystem of Gut microbiome atlas model msp_0399, a genome-scale metabolic model of Faecalibacterium prausnitzii 5 (metagenomic species pangenome msp_0399): 29 reactions.
The model file names no subsystems; reactions are grouped by the subsystem or pathway that their identifiers have in BiGG, VMH, KEGG or MetaCyc, so a group may be only a fragment of its pathway.

- Acetyl-CoA + L-Serine → CoA + O-Acetyl-L-serine in the cytosol. serine O-acetyltransferase (EC 2.3.1.30), no gene assigned.
- H2S + O-Acetyl-L-serine → Acetate + H+ + L-Cysteine in the cytosol. O3-Acetyl-L-serine acetate-lyase (adding hydrogen sulfide) (EC 2.5.1.47, 2.5.1.65, 4.2.99.8), no gene assigned.
- L-Cysteine + O-Acetyl-L-homoserine ⇌ Acetate + Cystathionine in the cytosol. O-Acetyl-L-homoserine succinate-lyase (adding cysteine) (EC 2.5.1.49, 4.2.99.9), no gene assigned.
- H2O + L-Cysteine → NH3 + Pyruvate + H2S in the cytosol. L-Cysteine L-homocysteine-lyase (deaminating) (EC 4.1.99.1, 4.4.1.1, 4.4.1.8), no gene assigned.
- H2O + L-Cystine ⇌ NH3 + Pyruvate + Thiocysteine in the cytosol. L-Cystine Lysteine-lyase (deaminating) (EC 4.4.1.1, 4.4.1.8), no gene assigned.
- H2S + O-Acetyl-L-homoserine → Acetate + H+ + Homocysteine in the cytosol. O-Acetyl-L-homoserine acetate-lyase (adding methanethiol) (EC 2.5.1.49, 4.2.99.8, 4.2.99.10), no gene assigned.
- S-Adenosyl-L-methionine + Homocysteine → S-Adenosyl-homocysteine + L-Methionine + H+ in the cytosol. S-Adenosyl-L-methionine:L-homocysteine S-methyltransferase (EC 2.1.1.10), no gene assigned.
- H2O + S-Adenosyl-homocysteine ⇌ Adenine + S-Ribosylhomocysteine in the cytosol. S-Adenosyl-L-homocysteine homocysteinylribohydrolase (EC 3.2.2.9), no gene assigned.
- H2O + 5-Methylthioadenosine ⇌ Adenine + 5-Methylthio-D-ribose in the cytosol. Methylthioadenosine methylthioribohydrolase (EC 3.2.2.16, 3.2.2.9), no gene assigned.
- Phosphate + H+ + 5-Methylthioadenosine ⇌ Adenine + methylthioribose-1-phosphate in the cytosol. 5'-Methylthioadenosine:orthophosphate (EC 2.4.2.28), no gene assigned.
- methylthioribose-1-phosphate ⇌ methylthioribulose-1-phosphate in the cytosol. 5-Methylthio-5-deoxy-D-ribose-1-phosphate ketol-isomerase (EC 5.3.1.23), no gene assigned.
- methylthioribulose-1-phosphate → H2O + 2,3-diketo5-methylthio-1-phosphopentane in the cytosol. S-Methyl-5-thio-D-ribulose-1-phosphate hydro-lyase (EC 4.2.1.109), no gene assigned.
- H2O + ATP + L-Methionine ⇌ Phosphate + PPi + S-Adenosyl-L-methionine in the cytosol. ATP:L-methione S-adenosyltransferase (EC 2.5.1.6), no gene assigned.
- S-Adenosyl-L-methionine + H+ → CO2 + S-Adenosylmethioninamine in the cytosol. S-Adenosyl-L-methionine carboxy-lyase (EC 4.1.1.50), no gene assigned.
- Putrescine + S-Adenosylmethioninamine → H+ + 5-Methylthioadenosine + Spermidine in the cytosol. S-Adenosylmethioninamine:putrescine 3-aminopropyltransferase (EC 2.5.1.16), no gene assigned.
- Spermidine + S-Adenosylmethioninamine → H+ + 5-Methylthioadenosine + Spermine in the cytosol. S-Adenosylmethioninamine:putrescine 3-aminopropyltransferase (EC 2.5.1.16, 2.5.1.22), no gene assigned.
- S-Adenosyl-L-methionine + DNA cytosine → S-Adenosyl-homocysteine + H+ + DNA 5-methylcytosine in the cytosol. S-Adenosyl-L-methionine:DNA (cytosine-5-)-methyltransferase (EC 2.1.1.37), no gene assigned.
- L-Glutamate + 4-methylthio 2-oxobutyrate ⇌ 2-Oxoglutarate + L-Methionine in the cytosol. 2-keto-4-methylthiobutyrate transamination (EC 2.6.1.5, 2.6.1.57), no gene assigned.
- 2-Oxoglutarate + L-Cysteine ⇌ L-Glutamate + Mercaptopyruvate in the cytosol. L-Cysteine:2-oxoglutarate aminotransferase (EC 2.6.1.3, 2.6.1.1), no gene assigned.
- 2-Oxoglutarate + L-Cysteate ⇌ L-Glutamate + 3-Sulfopyruvate in the cytosol. L-Cysteate:2-oxoglutarate aminotransferase (EC 2.6.1.1), no gene assigned.
- L-Glutamate + 3-Sulfinopyruvate → 2-Oxoglutarate + 3-Sulfinoalanine in the cytosol. 3-Sulfino-L-alanine:2-oxoglutarate aminotransferase (EC 2.6.1.1), no gene assigned.
- NADH + H+ + 3-Sulfopyruvate → NAD + (S)-3-Sulfolactate in the cytosol. (R)-2-Hydroxyacid:NAD+ oxidoreductase (EC 1.1.1.272), no gene assigned.
- NADH + H+ + Mercaptopyruvate → NAD + 3-Mercaptolactate in the cytosol. 3-Mercaptolactate:NAD+ oxidoreductase (EC 1.1.1.27), no gene assigned.
- 5-Methyltetrahydrofolate + Homocysteine → L-Methionine + Tetrahydrofolate in the cytosol. 5-Methyltetrahydrofolate:L-homocysteine S-methyltransferase (EC 2.1.1.13, 2.1.1.14), no gene assigned.
- 5-Methyltetrahydropteroyltri-L-glutamate + Homocysteine → L-Methionine + Tetrahydropteroyltri-L-glutamate in the cytosol. 5-Methyltetrahydropteroyltri-L-glutamate:L-homocysteine (EC 2.1.1.14), no gene assigned.
- L-Serine ⇌ H2O + Dehydroalanine in the cytosol. L-Serine hydro-lyase (deaminating) (EC 4.3.1.17), no gene assigned.
- Acetyl-CoA + L-Homoserine → CoA + O-Acetyl-L-homoserine in the cytosol. Acetyl-CoA:L-homoserine O-acetyltransferase (EC 2.3.1.31), no gene assigned.
- H2S2O3 + O-Acetyl-L-homoserine + trdrd → Acetate + Sulfite + Homocysteine + trdox in the cytosol. O-Acetyl-L-homoserine acetate-lyase (adding methanethiol) (EC 2.5.1.49), no gene assigned.
- Succinyl-CoA + L-Homoserine → CoA + O-Succinyl-L-homoserine in the cytosol. Succinyl-CoA:L-homoserine O-succinyltransferase (EC 2.3.1.46), no gene assigned.

Subsystem: Cysteine and methionine metabolism